One subsystem of The Consensus Genome-Scale Metabolic Model of Yeast (hongzhonglu/digital_cell_course), a genome-scale metabolic model of Saccharomyces cerevisiae S288C: 9 reactions and 10 genes.

- D-mannose 1-phosphate + GTP + H+ → diphosphate + GDP-alpha-D-mannose in the cytoplasm. mannose-1-phosphate guanylyltransferase (EC 2.7.7.13), encoded by PSA1 [YDL055C].
- D-mannose 1-phosphate ⇌ D-mannose 6-phosphate in the cytoplasm. phosphomannomutase (EC 5.4.2.8), encoded by SEC53 [YFL045C].
- D-mannose 6-phosphate ⇌ D-fructose 6-phosphate in the cytoplasm. mannose-6-phosphate isomerase (EC 5.3.1.8), encoded by PMI40 [YER003C]. alternative MetaNetX ID MNXR124423 (PR #220)
- ATP + D-fructose 6-phosphate → ADP + beta-D-fructose 2,6-bisphosphate + H+ in the cytoplasm. 6-phosphofructo-2-kinase (EC 2.7.1.105), encoded by PFK26 [YIL107C] or PFK27 [YOL136C].
- beta-D-fructose 2,6-bisphosphate + H2O → D-fructose 6-phosphate + phosphate in the cytoplasm. fructose-2,6-bisphosphate 2-phosphatase (EC 3.1.3.46), encoded by YLR345W or FBP26 [YJL155C].
- ATP + D-fructose 1-phosphate → ADP + D-fructose 1,6-bisphosphate + H+ in the cytoplasm. fructose-1-phosphate kinase, no gene assigned.
- H2O + 2-O-(6-phospho-alpha-D-mannosyl)-D-glycerate → D-mannose 6-phosphate + D-Glycerate in the vacuole. 2-O-(6-phospho-alpha-D-mannosyl)-D-glycerate 6-phosphomannohydrolase (EC 3.2.1.24), encoded by AMS1 [YGL156W]. added after new annotation (PR #142) | KEGG ID curated (PR #220)
- H2O + alpha-D-mannoside → alpha-D-mannopyranose + non glycosylated sugar acceptor in the vacuole. Alpha-mannosidase (EC 3.2.1.24) (Alpha-D-mannoside mannohydrolase), encoded by AMS1 [YGL156W]. added after new annotation (PR #142)
- ATP + D-glyceraldehyde → ADP + glyceraldehyde 3-phosphate + H+ in the cytoplasm. D-glyceraldehyde kinase (EC 2.7.1.28), encoded by DAK1 [YML070W] or DAK2 [YFL053W]. New rxns from databases curation (PR #304)

Subsystem: Fructose and mannose metabolism